AGORA2 Helicobacter pylori Hp H 36: Cholesterol metabolism
Organism: Helicobacter pylori Hp H 36
3 reactions and 2 genes.
Reactions are grouped by the subsystem they have in other AGORA2 strains.

1. Dimethylallyltranstransferase, EC 2.5.1.1
   Dimethylallyl diphosphate + Isopentenyl diphosphate → Geranyl diphosphate + Diphosphate  (cytoplasm)
   Genes: unknown gene and AYS58_RS04860 and unknown genes

2. Geranyltranstransferase, EC 2.5.1.10
   Geranyl diphosphate + Isopentenyl diphosphate → Farnesyl diphosphate + Diphosphate  (cytoplasm)
   Genes: (AYS58_RS04860 and unknown genes or AYS58_RS04860

3. Farnesyltranstransferase (Trans, Trans, Cis-Geranylgeranyl Diphosphate-Generating), EC 2.5.1.-
   Farnesyl diphosphate + Isopentenyl diphosphate → Diphosphate + trans,trans,cis-Geranylgeranyl diphosphate  (cytoplasm)
   Genes: AYS58_RS06595

Genes: AYS58_RS04860, AYS58_RS06595